Gut microbiome atlas model msp_0232: Drug metabolism - other enzymes
Organism: Dorea sp. CAG:317 (metagenomic species pangenome msp_0232)
12 reactions.
The model file names no subsystems; reactions are grouped by the subsystem or pathway that their identifiers have in BiGG, VMH, KEGG or MetaCyc, so a group may be only a fragment of its pathway.

reaction | equation | compartment | EC | gene rule | PMID
5'-deoxy-5-fluorocytidine aminohydrolase | NH3 + Doxifluridine -> H2O + H+ + 5'-Deoxy-5-fluorocytidine | cytosol | 3.5.4.5 | - | -
5,6-dihydro-5-fluorouracil amidohydrolase | H2O + 5-Fluorodihydrouracil -> H+ + 2-Fluoro-3-ureidopropionic acid | cytosol | 3.5.2.2 | - | -
alpha-fluoro-beta-ureidopropionic acid amidohydrolase | H2O + 2 H+ + 2-Fluoro-3-ureidopropionic acid -> CO2 + NH3 + alpha-Fluoro-beta-alanine | cytosol | 3.5.1.6 | - | -
5-fluorouridine:phosphate alpha-D-ribosyltransferase | Ribose 1-phosphate + 5-FU <-> Phosphate + H+ + 5-Fluorouridine | cytosol | 2.4.2.3 | - | -
ATP:5-fluorouridine 5'-phosphotransferase | ATP + 5-Fluorouridine <-> ADP + 5-Fluorouridine monophosphate | cytosol | 2.7.1.48 | - | -
5-fluorouridine monophosphate:diphosphate | PRPP + 5-FU -> PPi + 5-Fluorouridine monophosphate | cytosol | 2.4.2.10 | - | -
ATP:5-fluorodeoxyuridine 5'-phosphotransferase | ATP + Floxuridine -> ADP + 5-Fluorodeoxyuridine monophosphate | cytosol | 2.7.1.21 | - | -
6-thioinosine 5'-monophosphate:diphosphate | PRPP + Mercaptopurine <-> PPi + 6-Thioinosine 5'-monophosphate | cytosol | 2.4.2.8 | - | -
6-thioinosine 5'-monophosphate:NAD+ oxidoreductase | H2O + NAD + 6-Thioinosine 5'-monophosphate <-> NADH + H+ + 6-Thioxanthine 5'-monophosphate | cytosol | 1.1.1.205 | - | -
6-methylthiopurine 5'-monophosphate ribonucleotide:diphosphate | PRPP + 6-Methylmercaptopurine -> PPi + 6-Methylthioinosine-5'-monophosphate | cytosol | 2.4.2.8 | - | -
6-thioguanosine monophosphate:diphosphate | PRPP + Thioguanine <-> PPi + 6-Thioguanosine monophosphate | cytosol | 2.4.2.8 | - | -
6-thioxanthine 5'-monophosphate:L-glutamine amido-ligase | PPi + AMP + L-Glutamate + H+ + 6-Thioguanosine monophosphate -> H2O + ATP + L-Glutamine + 6-Thioxanthine 5'-monophosphate | cytosol | 6.3.5.2 | - | -